Model Exported from COBRA Toolbox (kelseymbLAB/Chang-Lab-Protocols): Glycerolipid metabolism
Organism: an organism or community that the file does not name
14 reactions and 4 genes.

1. 12-methyl-tetra-decanoyl-ACP[acyl-carrier-protein] transferase (AIPDCOATA), EC 2.3.1.180
   CoA + 12-methyl-tetra-decanoyl-ACP <=> Acyl carrier Protein + Anteiso-C15:0 CoA Anteisopentadecanoyl-CoA  (cytosol)
   Genes: A0A809NFD8
   MetaNetX MNXR53360
   Note: fatty acid synthesis is not well characterized in LGG, so this reaction relies purely on AGORA's use of annotation

2. 2-methylpropionyl-CoA[acyl-carrier-protein] transferase (IBCOATA), EC 2.3.1.180
   Acyl carrier Protein + isobutyryl-CoA(4-) <=> CoA + 2-methylpropionyl-ACP,isobutyryl-ACP`  (cytosol)
   Genes: A0A809NFD8
   MetaNetX MNXR53359
   Note: fatty acid synthesis is not well characterized in LGG, so this reaction relies purely on use of annotation

3. 14-methyl-pentadecanoyl-ACP[acyl-carrier-protein] transferase (IHDCOATA), EC 2.3.1.180
   CoA + 14-methyl-pentadecanoyl-ACP <=> Acyl carrier Protein + Iso-C16:0 CoA Isohexadecanoyl-CoA  (cytosol)
   Genes: A0A809NFD8
   MetaNetX MNXR53365
   Note: fatty acid synthesis is not well characterized in LGG, so this reaction relies purely on use of annotation

4. 15-methyl-hexa-decanoyl-ACP[acyl-carrier-protein] transferase (IHPDCOATA), EC 2.3.1.180
   CoA + 15-methyl-hexa-decanoyl-ACP <=> Acyl carrier Protein + Iso-C17:0 CoA Isoheptadecanoyl-CoA  (cytosol)
   Genes: A0A809NFD8
   MetaNetX MNXR53363
   Note: fatty acid synthesis is not well characterized in LGG, so this reaction relies purely on use of annotation

5. 13-methyl-tetra-decanoyl-ACP[acyl-carrier-protein] transferase (IPDCOATA), EC 2.3.1.180
   CoA + 13-methyl-tetra-decanoyl-ACP <=> Acyl carrier Protein + Iso-C15:0 CoA Isopentadecanoyl-CoA  (cytosol)
   Genes: A0A809NFD8
   MetaNetX MNXR53362
   Note: fatty acid synthesis is not well characterized in LGG, so this reaction relies purely on use of annotation

6. 12-methyl-tridecanoyl-ACP[acyl-carrier-protein] transferase (ITDCOATA), EC 2.3.1.180
   CoA + 12-methyl-tridecanoyl-ACP <=> Acyl carrier Protein + Iso-C14:0 CoA Isotetradecanoyl-CoA  (cytosol)
   Genes: A0A809NFD8
   MetaNetX MNXR53364
   Note: fatty acid synthesis is not well characterized in LGG, so this reaction relies purely on use of annotation

7. 3-methylbutanoyl-CoA[acyl-carrier-protein] transferase (IVCOATA), EC 2.3.1.180
   Acyl carrier Protein + Isovaleryl-CoA <=> CoA + 3-methylbutanoyl-ACP,isovaleryl-ACP  (cytosol)
   Genes: A0A809NFD8
   MetaNetX MNXR53358
   Note: fatty acid synthesis is not well characterized in LGG, so this reaction relies purely on use of annotation

8. hexadecanoyl-ACP[acyl-carrier-protein] transferase (PMTCOATA), EC 2.3.1.180
   CoA + Palmitoyl-ACP (n-C16:0ACP) <=> Palmitoyl-CoA (n-C16:0CoA) + Acyl carrier Protein  (cytosol)
   Genes: A0A809NFD8
   KEGG R10700; MetaNetX MNXR78083
   Note: fatty acid synthesis is not well characterized in LGG, so this reaction relies purely on use of annotation

9. stearyl-ACP[acyl-carrier-protein] transferase (STCOATA), EC 2.3.1.180
   CoA + Octadecanoyl-ACP (n-C18:0ACP) <=> Acyl carrier Protein + Stearoyl-CoA (n-C18:0CoA)  (cytosol)
   Genes: A0A809NFD8
   MetaNetX MNXR53368
   Note: fatty acid synthesis is not well characterized in LGG, so this reaction relies purely on use of annotation

10. Acyl-[acyl-carrier protein] + Orthophosphate <=> Acyl phosphate + Acyl-carrier protein (R12240)
   Phosphate + Acyl-[acyl-carrier protein] <=> H+ + Acyl carrier Protein + Acyl phosphate  (cytosol)
   Genes: A0A809MY56
   KEGG R12240
   Note: fatty acid synthesis is not well characterized in LGG, so this reaction relies purely on use of annotation

11. tetradecanoyl-ACP[acyl-carrier-protein] transferase (TDCOATA), EC 2.3.1.180
   CoA + Myristoyl-ACP (n-C14:0ACP) => Acyl carrier Protein + Tetradecanoyl-CoA (n-C14:0CoA)  (cytosol)
   Genes: A0A809NFD8
   MetaNetX MNXR53366
   Note: fatty acid synthesis is not well characterized in LGG, so this reaction relies purely on use of annotation

12. Glycerol-3-phosphate oxidase (G3PO), EC 1.1.3.21
   O2 + Glycerol 3-phosphate => Hydrogen peroxide + Dihydroxyacetone phosphate  (cytosol)
   Genes: C7TA95
   Rhea 18369, 18370; KEGG R00846; MetaNetX MNXR99890

13. Phosphatidate + CoA => 1-Acyl-sn-glycerol 3-phosphate + Acyl-CoA (R02241)
   CoA + Phosphatidate L rhamnosus => Acyl-CoA + 1 Acyl sn glycerol 3 phosphate L rhamnosus  (cytosol)
   Genes: A0A809N527
   Rhea 19712; KEGG R02241

14. Acyl-[acyl-carrier protein] + 1-Acyl-sn-glycerol 3-phosphate => Acyl-carrier protein + Phosphatidate (R09381)
   Acyl-[acyl-carrier protein] + 1 Acyl sn glycerol 3 phosphate L rhamnosus => H+ + Acyl carrier Protein + Phosphatidate L rhamnosus  (cytosol)
   Genes: A0A809N527
   Rhea 42299; KEGG R09381
   Note: fatty acid synthesis is not well characterized in LGG, so this reaction relies purely on use of annotation

Genes: A0A809NFD8, C7TA95, A0A809N527, A0A809MY56